Photosynthesis in an organism or community that the file does not name
Subsystem of ModelinRefCondition_sqdg160_c (bgoli/cbmpy-dev), a genome-scale metabolic model of an organism or community that the file does not name. It holds 11 reactions.
The model file names no subsystems; reactions are grouped by the subsystem or pathway that their identifiers have in BiGG, VMH, KEGG or MetaCyc, so a group may be only a fragment of its pathway.

reaction | equation | compartment | EC | gene rule | PMID
Mehler reaction | H+ + 0.5 O2 + NADPH -> H2O + NADP+ | cytosol | 1.6.3.2 | - | -
photosystem I (ferrocytochrome) | 2 Ferrocytochrome c6 [thylakoid lumen] + 2 Oxidized ferredoxin [cytosol] + 2 Photon [cytosol] -> 2 Ferricytochrome c6 [thylakoid lumen] + 2 Reduced ferredoxin [cytosol] | several | - | - | -
ferredoxin---NADP+ reductase | H+ + NADP+ + 2 Reduced ferredoxin <-> NADPH + 2 Oxidized ferredoxin | cytosol | 1.18.1.2 | - | -
photosystem I (plastocyanin) | 2 Plastocyanin(Cu+) [thylakoid lumen] + 2 Oxidized ferredoxin [cytosol] + 2 Photon [cytosol] -> 2 Plastocyanin(Cu2+) [thylakoid lumen] + 2 Reduced ferredoxin [cytosol] | several | - | - | -
Cyclic Electron Flow | 2 H+ [cytosol] + Plastoquinone [thylakoid lumen] + 2 Reduced ferredoxin [cytosol] -> Plastoquinol [thylakoid lumen] + 2 Oxidized ferredoxin [cytosol] | several | - | - | -
cytochrome oxidase bd (plastocianine-8_ 2 protons) (lumen) | Plastoquinol + 0.5 O2 -> Plastoquinone + H2O | thylakoid lumen | - | - | -
photosystem II | 2 H+ [cytosol] + Plastoquinone [thylakoid lumen] + H2O [thylakoid lumen] + 2 Photon [cytosol] -> 2 H+ [thylakoid lumen] + Plastoquinol [thylakoid lumen] + 0.5 O2 [thylakoid lumen] | several | - | - | -
cytochrome b6/f complex | 2 H+ [cytosol] + Plastoquinol [thylakoid lumen] + 2 Plastocyanin(Cu2+) [thylakoid lumen] -> 4 H+ [thylakoid lumen] + Plastoquinone [thylakoid lumen] + 2 Plastocyanin(Cu+) [thylakoid lumen] | several | - | - | -
cytochrome c oxidase, synechocystis (2 protons) | 4 H+ [cytosol] + 2 Plastocyanin(Cu+) [thylakoid lumen] + 0.5 O2 [thylakoid lumen] -> 2 H+ [thylakoid lumen] + 2 Plastocyanin(Cu2+) [thylakoid lumen] + H2O [thylakoid lumen] | several | - | - | -
cytochrome b6/f complex | 2 H+ [cytosol] + 2 Ferricytochrome c6 [thylakoid lumen] + Plastoquinol [thylakoid lumen] -> 4 H+ [thylakoid lumen] + 2 Ferrocytochrome c6 [thylakoid lumen] + Plastoquinone [thylakoid lumen] | several | - | - | -
cytochrome c oxidase, synechocystis (2 protons) | 4 H+ [cytosol] + 2 Ferrocytochrome c6 [thylakoid lumen] + 0.5 O2 [thylakoid lumen] -> 2 H+ [thylakoid lumen] + 2 Ferricytochrome c6 [thylakoid lumen] + H2O [thylakoid lumen] | several | - | - | -